One subsystem of AGORA2 Lactococcus garvieae LG9, a genome-scale metabolic model of Lactococcus garvieae LG9, version 2.01: 5 reactions and 4 genes.
Reactions are grouped by the subsystem they have in other AGORA2 strains.

reaction | equation | compartment | EC | gene rule | PMID
GD1b synthase | CMP-N-acetyl-beta-neuraminate(2-) + ganglioside GM1 ⇌ CMP + GD1b + proton | cytoplasm | - | KS5_RS0107870 | -
GD2 synthase | N-Acetyl-D-galactosaminyl-1,4-beta-N-acetylneuraminyl-2,3-alpha-D- galactosyl-1,4-beta-D-glucosylceramide + CMP-N-acetyl-beta-neuraminate(2-) ⇌ CMP + GD2 + proton | cytoplasm | - | KS5_RS0107870 | -
GQ1 synthase | CMP-N-acetyl-beta-neuraminate(2-) + GT1a ⇌ CMP + GQ1 + proton | cytoplasm | - | KS5_RS0107870 | -
GT1b synthase | CMP-N-acetyl-beta-neuraminate(2-) + N-acetylneuraminosyl-D-galactosyl-N-acetyl-D-galactosaminyl-(N-acetylneuraminosyl)-D-galactosyl-D-glucosylceramide dianion ⇌ CMP + GT1b + proton | cytoplasm | - | KS5_RS0107870 | -
Sialidase, Cytosol (Neu2) | GT1b + Water → N-acetylneuraminate + GD1b | cytoplasm | - | KS5_RS0102915 or KS5_RS0103690 or KS5_RS0102595 | -

Subsystem: O-glycan degradation